1431450.3 (emmamglass/Bacterial_Pathogens_GENRE_Database): Riboflavin metabolism
Organism: Helicobacter pylori PMSS1
9 reactions and 6 genes.
The model file names no subsystems; reactions are grouped by the subsystem or pathway that their identifiers have in BiGG, VMH, KEGG or MetaCyc, so a group may be only a fragment of its pathway.
Gene identifiers with a prefix, such as hph:HPLT_07500, appear to be sequence matches in KEGG and can belong to other species.

1. 5-Amino-6-(5-Phosphoribitylamino)Uracil:Nadp+ 1'-Oxidoreductase (rxn33143_c), EC 1.1.1.193
   5-Amino-6--5-phosphoribitylaminouracil + NADP <-> NADPH + H+ + 5-Amino-6--5-phosphoribosylaminouracil  (cytosol)
   Genes: hph:HPLT_07500

2. GTP 7,8-8,9-dihydrolase (diphosphate-forming) (rxn32287_c), EC 3.5.4.25
   3 H2O + GTP -> PPi + Formate + 3 H+ + 2,5-Diamino-6-(5'-phosphoribosylamino)-4-pyrimidineone  (cytosol)
   Genes: hcn:HPB14_02660 or heb:U063_1108

3. 2,5-Diamino-6-hydroxy-4-(5-phosphoribosylamino)-pyrimidine 2-aminohydrolase (rxn32932_c), EC 3.5.4.26
   2,5-Diamino-6-(5'-phosphoribosylamino)-4-pyrimidineone + H2O + H+ -> 5-Amino-6--5-phosphoribosylaminouracil + NH3  (cytosol)
   Genes: hph:HPLT_07500

4. 3,4-Dihydroxy-2-butanone 4-phosphate synthase (rxn32814_c), EC 4.1.99.12
   D-Ribulose5-phosphate -> Formate + H+ + 3-4-dihydroxy-2-butanone4-phosphate  (cytosol)
   Genes: heb:U063_1108

5. 5-amino-6-(D-ribitylamino)uracil butanedionetransferase (rxn32021_c), EC 2.5.1.78
   4--1-D-Ribitylamino-5-aminouracil + 3-4-dihydroxy-2-butanone4-phosphate -> 6-7-Dimethyl-8--1-D-ribityllumazine + 2 H2O + Phosphate + H+  (cytosol)
   Genes: hpa:HPAG1_0002

6. 6,7-Dimethyl-8-(1-D-ribityl)lumazine:6,7-dimethyl-8-(1-D-ribityl) (rxn32591_c), EC 2.5.1.9
   H+ + 2 6-7-Dimethyl-8--1-D-ribityllumazine -> Riboflavin + 4--1-D-Ribitylamino-5-aminouracil  (cytosol)
   Genes: hph:HPLT_08130

7. ATP:riboflavin 5'-phosphotransferase (rxn32424_c), EC 2.7.1.26
   ATP + Riboflavin <-> ADP + FMN  (cytosol)
   Genes: hpp:HPP12_0357

8. ATP:FMN adenylyltransferase (rxn33129_c), EC 2.7.7.2
   ATP + FMN -> PPi + FAD  (cytosol)
   Genes: hpp:HPP12_0357

9. pyrimidine phosphatase (rxn05039_c), EC 3.1.3.-, 3.1.3.104
   H2O + 5-Amino-6--5-phosphoribitylaminouracil -> Phosphate + 4--1-D-Ribitylamino-5-aminouracil  (cytosol)

Genes: hpa:HPAG1_0002, hph:HPLT_08130, hph:HPLT_07500, hcn:HPB14_02660, heb:U063_1108, hpp:HPP12_0357